Model Exported from COBRA Toolbox (hongzhonglu/yeast_GEM_multi_omics_analysis): Lysine metabolism
Organism: Saccharomyces cerevisiae S288C
8 reactions and 13 genes.

reaction | equation | compartment | EC | gene rule | PMID
2-aminoadipate transaminase | 2-oxoadipic acid + L-glutamate <-> 2-oxoglutarate + L-2-aminoadipate | cytoplasm | - | YER152C or ARO8 or BNA3 | -
L-aminoadipate-semialdehyde dehydrogenase (NADPH) | ATP + H+ + L-2-aminoadipate + NADPH -> AMP + diphosphate + L-allysine + NADP(+) | cytoplasm | - | LYS2 and LYS5 | -
saccharopine dehydrogenase (NADP, L-glutamate forming) | H+ + L-allysine + L-glutamate + NADPH -> H2O + L-saccharopine + NADP(+) | cytoplasm | - | LYS9 | -
saccharopine dehydrogenase (NAD, L-lysine forming) | H2O + L-saccharopine + NAD -> 2-oxoglutarate + H+ + L-lysine + NADH | cytoplasm | - | LYS1 | -
2-methylcitrate dehydratase | homocitrate <-> but-1-ene-1,2,4-tricarboxylic acid + H2O | cytoplasm | - | LYS4 | -
homoacontinate hydratase | but-1-ene-1,2,4-tricarboxylic acid + H2O <-> homoisocitrate | cytoplasm | - | ACO2 or LYS4 | -
homoisocitrate dehydrogenase | homoisocitrate + NAD -> 2-oxoadipic acid + CO2 + NADH | cytoplasm | - | LYS12 | -
S-Adenosyl-L-methionine:histone-L-lysine N6-methyltransferase | S-adenosyl-L-methionine + L-lysine-[histone] <-> H+ + S-adenosyl-L-homocysteine + N6-methyl-L-lysine-[histone] | cytoplasm | - | SET1 or DOT1 or SET2 | -